Metabolic pathways - Pedobacter ginsengisoli (part 1 of 7)
KEGG pathway pgs01100
Organism: Pedobacter ginsengisoli (Prokaryotes > Bacteria > Bacteroidota > Pedobacter)
Projected from a reference pathway through KEGG orthologs, so not all of it need apply to this organism.
Only part of this genome's gene assignments is listed here.
Class: Pathway map

Fatty acid biosynthesis, elongation (module M00083, complete in this genome):
1) Acetyl-[acyl-carrier protein] + Malonyl-[acyl-carrier protein] <=> Acetoacetyl-[acp]. Acetyl-[acyl-carrier protein] + Malonyl-[acyl-carrier protein] <=> Acetoacetyl-[acp] + CO2 + Acyl-carrier protein (R04355, EC 2.3.1.179). Catalysed by 3-oxoacyl-[acyl-carrier-protein] synthase II: fabF (CPT03_10330), fabF (CPT03_18060).
2) Acetoacetyl-[acp] <=> (3R)-3-Hydroxybutanoyl-[acyl-carrier protein]. (3R)-3-Hydroxybutanoyl-[acyl-carrier protein] + NADP+ <=> Acetoacetyl-[acp] + NADPH + H+ (R04533, EC 1.1.1.100). Catalysed by 3-oxoacyl-[acyl-carrier protein] reductase: CPT03_10445, CPT03_14230, fabG (CPT03_21635).
3) (3R)-3-Hydroxybutanoyl-[acyl-carrier protein] <=> But-2-enoyl-[acyl-carrier protein]. (3R)-3-Hydroxybutanoyl-[acyl-carrier protein] <=> But-2-enoyl-[acyl-carrier protein] + H2O (R04428, EC 4.2.1.59). Catalysed by 3-hydroxyacyl-[acyl-carrier-protein] dehydratase: CPT03_10175; UDP-3-O-[3-hydroxymyristoyl] N-acetylglucosamine deacetylase / 3-hydroxyacyl-[acyl-carrier-protein] dehydratase: CPT03_18535.
4) But-2-enoyl-[acyl-carrier protein] <=> Butyryl-[acp]. Butyryl-[acp] + NAD+ <=> But-2-enoyl-[acyl-carrier protein] + NADH + H+ (R04429, EC 1.3.1.9). Catalysed by enoyl-[acyl-carrier protein] reductase I: CPT03_00165; enoyl-[acyl-carrier protein] reductase / trans-2-enoyl-CoA reductase (NAD+): CPT03_08310; enoyl-[acyl-carrier protein] reductase II: CPT03_16350. Alternatively: Butyryl-[acp] + NADP+ <=> But-2-enoyl-[acyl-carrier protein] + NADPH + H+ (R04430, EC 1.3.1.10). Catalysed by enoyl-[acyl-carrier protein] reductase I: CPT03_00165.
5) Butyryl-[acp] + Malonyl-[acyl-carrier protein] <=> 3-Oxohexanoyl-[acp]. Butyryl-[acp] + Malonyl-[acyl-carrier protein] <=> 3-Oxohexanoyl-[acp] + CO2 + Acyl-carrier protein (R04952, EC 2.3.1.179). Catalysed by 3-oxoacyl-[acyl-carrier-protein] synthase II: fabF.
6) 3-Oxohexanoyl-[acp] <=> (3R)-3-Hydroxyhexanoyl-[acyl-carrier protein]. (3R)-3-Hydroxyhexanoyl-[acyl-carrier protein] + NADP+ <=> 3-Oxohexanoyl-[acp] + NADPH + H+ (R04953, EC 1.1.1.100). Catalysed by 3-oxoacyl-[acyl-carrier protein] reductase: CPT03_10445, CPT03_14230, fabG.
7) (3R)-3-Hydroxyhexanoyl-[acyl-carrier protein] <=> trans-Hex-2-enoyl-[acp]. (3R)-3-Hydroxyhexanoyl-[acyl-carrier protein] <=> trans-Hex-2-enoyl-[acp] + H2O (R04954, EC 4.2.1.59). Catalysed by 3-hydroxyacyl-[acyl-carrier-protein] dehydratase: CPT03_10175; UDP-3-O-[3-hydroxymyristoyl] N-acetylglucosamine deacetylase / 3-hydroxyacyl-[acyl-carrier-protein] dehydratase: CPT03_18535.
8) trans-Hex-2-enoyl-[acp] <=> Hexanoyl-[acp]. Hexanoyl-[acp] + NAD+ <=> trans-Hex-2-enoyl-[acp] + NADH + H+ (R04955, EC 1.3.1.9). Catalysed by enoyl-[acyl-carrier protein] reductase I: CPT03_00165; enoyl-[acyl-carrier protein] reductase / trans-2-enoyl-CoA reductase (NAD+): CPT03_08310; enoyl-[acyl-carrier protein] reductase II: CPT03_16350. Alternatively: Hexanoyl-[acp] + NADP+ <=> trans-Hex-2-enoyl-[acp] + NADPH + H+ (R04956, EC 1.3.1.10). Catalysed by enoyl-[acyl-carrier protein] reductase I: CPT03_00165.
9) Hexanoyl-[acp] + Malonyl-[acyl-carrier protein] <=> 3-Oxooctanoyl-[acp]. Hexanoyl-[acp] + Malonyl-[acyl-carrier protein] <=> 3-Oxooctanoyl-[acp] + CO2 + Acyl-carrier protein (R04957, EC 2.3.1.179). Catalysed by 3-oxoacyl-[acyl-carrier-protein] synthase II: fabF.
10) 3-Oxooctanoyl-[acp] <=> (3R)-3-Hydroxyoctanoyl-[acyl-carrier protein]. (3R)-3-Hydroxyoctanoyl-[acyl-carrier protein] + NADP+ <=> 3-Oxooctanoyl-[acp] + NADPH + H+ (R04536, EC 1.1.1.100). Catalysed by 3-oxoacyl-[acyl-carrier protein] reductase: CPT03_10445, CPT03_14230, fabG.
11) (3R)-3-Hydroxyoctanoyl-[acyl-carrier protein] <=> trans-Oct-2-enoyl-[acp]. (3R)-3-Hydroxyoctanoyl-[acyl-carrier protein] <=> trans-Oct-2-enoyl-[acp] + H2O (R04537, EC 4.2.1.59). Catalysed by 3-hydroxyacyl-[acyl-carrier-protein] dehydratase: CPT03_10175; UDP-3-O-[3-hydroxymyristoyl] N-acetylglucosamine deacetylase / 3-hydroxyacyl-[acyl-carrier-protein] dehydratase: CPT03_18535.
12) trans-Oct-2-enoyl-[acp] <=> Octanoyl-[acp]. Octanoyl-[acp] + NAD+ <=> trans-Oct-2-enoyl-[acp] + NADH + H+ (R04958, EC 1.3.1.9). Catalysed by enoyl-[acyl-carrier protein] reductase I: CPT03_00165; enoyl-[acyl-carrier protein] reductase / trans-2-enoyl-CoA reductase (NAD+): CPT03_08310; enoyl-[acyl-carrier protein] reductase II: CPT03_16350. Alternatively: Octanoyl-[acp] + NADP+ <=> trans-Oct-2-enoyl-[acp] + NADPH + H+ (R04959, EC 1.3.1.10). Catalysed by enoyl-[acyl-carrier protein] reductase I: CPT03_00165.
13) Octanoyl-[acp] + Malonyl-[acyl-carrier protein] <=> 3-Oxodecanoyl-[acp]. Octanoyl-[acp] + Malonyl-[acyl-carrier protein] <=> 3-Oxodecanoyl-[acp] + CO2 + Acyl-carrier protein (R04960, EC 2.3.1.179). Catalysed by 3-oxoacyl-[acyl-carrier-protein] synthase II: fabF.
14) 3-Oxodecanoyl-[acp] <=> (3R)-3-Hydroxydecanoyl-[acyl-carrier protein]. (3R)-3-Hydroxydecanoyl-[acyl-carrier protein] + NADP+ <=> 3-Oxodecanoyl-[acp] + NADPH (R04534, EC 1.1.1.100). Catalysed by 3-oxoacyl-[acyl-carrier protein] reductase: CPT03_10445, CPT03_14230, fabG.
15) (3R)-3-Hydroxydecanoyl-[acyl-carrier protein] <=> trans-Dec-2-enoyl-[acp]. (3R)-3-Hydroxydecanoyl-[acyl-carrier protein] <=> trans-Dec-2-enoyl-[acp] + H2O (R04535, EC 4.2.1.59). Catalysed by 3-hydroxyacyl-[acyl-carrier-protein] dehydratase: CPT03_10175; UDP-3-O-[3-hydroxymyristoyl] N-acetylglucosamine deacetylase / 3-hydroxyacyl-[acyl-carrier-protein] dehydratase: CPT03_18535.
16) trans-Dec-2-enoyl-[acp] <=> Decanoyl-[acp]. Decanoyl-[acp] + NAD+ <=> trans-Dec-2-enoyl-[acp] + NADH + H+ (R04961, EC 1.3.1.9). Catalysed by enoyl-[acyl-carrier protein] reductase I: CPT03_00165; enoyl-[acyl-carrier protein] reductase / trans-2-enoyl-CoA reductase (NAD+): CPT03_08310; enoyl-[acyl-carrier protein] reductase II: CPT03_16350. Alternatively: Decanoyl-[acp] + NADP+ <=> trans-Dec-2-enoyl-[acp] + NADPH + H+ (R04962, EC 1.3.1.10). Catalysed by enoyl-[acyl-carrier protein] reductase I: CPT03_00165.
17) Decanoyl-[acp] + Malonyl-[acyl-carrier protein] <=> 3-Oxododecanoyl-[acp]. Decanoyl-[acp] + Malonyl-[acyl-carrier protein] <=> 3-Oxododecanoyl-[acp] + CO2 + Acyl-carrier protein (R04963, EC 2.3.1.179). Catalysed by 3-oxoacyl-[acyl-carrier-protein] synthase II: fabF.
18) 3-Oxododecanoyl-[acp] <=> (3R)-3-Hydroxydodecanoyl-[acyl-carrier protein]. (3R)-3-Hydroxydodecanoyl-[acyl-carrier protein] + NADP+ <=> 3-Oxododecanoyl-[acp] + NADPH + H+ (R04964, EC 1.1.1.100). Catalysed by 3-oxoacyl-[acyl-carrier protein] reductase: CPT03_10445, CPT03_14230, fabG.
19) (3R)-3-Hydroxydodecanoyl-[acyl-carrier protein] <=> trans-Dodec-2-enoyl-[acp]. (3R)-3-Hydroxydodecanoyl-[acyl-carrier protein] <=> trans-Dodec-2-enoyl-[acp] + H2O (R04965, EC 4.2.1.59). Catalysed by 3-hydroxyacyl-[acyl-carrier-protein] dehydratase: CPT03_10175; UDP-3-O-[3-hydroxymyristoyl] N-acetylglucosamine deacetylase / 3-hydroxyacyl-[acyl-carrier-protein] dehydratase: CPT03_18535.
20) trans-Dodec-2-enoyl-[acp] <=> Dodecanoyl-[acyl-carrier protein]. Dodecanoyl-[acyl-carrier protein] + NAD+ <=> trans-Dodec-2-enoyl-[acp] + NADH + H+ (R04724, EC 1.3.1.9). Catalysed by enoyl-[acyl-carrier protein] reductase I: CPT03_00165; enoyl-[acyl-carrier protein] reductase / trans-2-enoyl-CoA reductase (NAD+): CPT03_08310; enoyl-[acyl-carrier protein] reductase II: CPT03_16350. Alternatively: Dodecanoyl-[acyl-carrier protein] + NADP+ <=> trans-Dodec-2-enoyl-[acp] + NADPH + H+ (R04725, EC 1.3.1.10). Catalysed by enoyl-[acyl-carrier protein] reductase I: CPT03_00165.
21) Dodecanoyl-[acyl-carrier protein] + Malonyl-[acyl-carrier protein] <=> 3-Oxotetradecanoyl-[acp]. Dodecanoyl-[acyl-carrier protein] + Malonyl-[acyl-carrier protein] <=> 3-Oxotetradecanoyl-[acp] + CO2 + Acyl-carrier protein (R04726, EC 2.3.1.179). Catalysed by 3-oxoacyl-[acyl-carrier-protein] synthase II: fabF.
22) 3-Oxotetradecanoyl-[acp] <=> (3R)-3-Hydroxytetradecanoyl-[acyl-carrier protein]. (3R)-3-Hydroxytetradecanoyl-[acyl-carrier protein] + NADP+ <=> 3-Oxotetradecanoyl-[acp] + NADPH + H+ (R04566, EC 1.1.1.100). Catalysed by 3-oxoacyl-[acyl-carrier protein] reductase: CPT03_10445, CPT03_14230, fabG.
23) (3R)-3-Hydroxytetradecanoyl-[acyl-carrier protein] <=> trans-Tetradec-2-enoyl-[acp]. (3R)-3-Hydroxytetradecanoyl-[acyl-carrier protein] <=> trans-Tetradec-2-enoyl-[acp] + H2O (R04568, EC 4.2.1.59). Catalysed by 3-hydroxyacyl-[acyl-carrier-protein] dehydratase: CPT03_10175; UDP-3-O-[3-hydroxymyristoyl] N-acetylglucosamine deacetylase / 3-hydroxyacyl-[acyl-carrier-protein] dehydratase: CPT03_18535.
24) trans-Tetradec-2-enoyl-[acp] <=> Tetradecanoyl-[acp]. Tetradecanoyl-[acp] + NAD+ <=> trans-Tetradec-2-enoyl-[acp] + NADH + H+ (R04966, EC 1.3.1.9). Catalysed by enoyl-[acyl-carrier protein] reductase I: CPT03_00165; enoyl-[acyl-carrier protein] reductase / trans-2-enoyl-CoA reductase (NAD+): CPT03_08310; enoyl-[acyl-carrier protein] reductase II: CPT03_16350. Alternatively: Tetradecanoyl-[acp] + NADP+ <=> trans-Tetradec-2-enoyl-[acp] + NADPH + H+ (R04967, EC 1.3.1.10). Catalysed by enoyl-[acyl-carrier protein] reductase I: CPT03_00165.
25) Tetradecanoyl-[acp] + Malonyl-[acyl-carrier protein] <=> 3-Oxohexadecanoyl-[acp]. Tetradecanoyl-[acp] + Malonyl-[acyl-carrier protein] <=> 3-Oxohexadecanoyl-[acp] + CO2 + Acyl-carrier protein (R04968, EC 2.3.1.179). Catalysed by 3-oxoacyl-[acyl-carrier-protein] synthase II: fabF.
26) 3-Oxohexadecanoyl-[acp] <=> (3R)-3-Hydroxypalmitoyl-[acyl-carrier protein]. (3R)-3-Hydroxypalmitoyl-[acyl-carrier protein] + NADP+ <=> 3-Oxohexadecanoyl-[acp] + NADPH + H+ (R04543, EC 1.1.1.100). Catalysed by 3-oxoacyl-[acyl-carrier protein] reductase: CPT03_10445, CPT03_14230, fabG.
27) (3R)-3-Hydroxypalmitoyl-[acyl-carrier protein] <=> trans-Hexadec-2-enoyl-[acp]. (3R)-3-Hydroxypalmitoyl-[acyl-carrier protein] <=> trans-Hexadec-2-enoyl-[acp] + H2O (R04544, EC 4.2.1.59). Catalysed by 3-hydroxyacyl-[acyl-carrier-protein] dehydratase: CPT03_10175; UDP-3-O-[3-hydroxymyristoyl] N-acetylglucosamine deacetylase / 3-hydroxyacyl-[acyl-carrier-protein] dehydratase: CPT03_18535.
28) trans-Hexadec-2-enoyl-[acp] <=> Hexadecanoyl-[acp]. Hexadecanoyl-[acp] + NAD+ <=> trans-Hexadec-2-enoyl-[acp] + NADH + H+ (R04969, EC 1.3.1.9). Catalysed by enoyl-[acyl-carrier protein] reductase I: CPT03_00165; enoyl-[acyl-carrier protein] reductase / trans-2-enoyl-CoA reductase (NAD+): CPT03_08310; enoyl-[acyl-carrier protein] reductase II: CPT03_16350. Alternatively: Hexadecanoyl-[acp] + NADP+ <=> trans-Hexadec-2-enoyl-[acp] + NADPH + H+ (R04970, EC 1.3.1.10). Catalysed by enoyl-[acyl-carrier protein] reductase I: CPT03_00165.

Tetrahydrofolate biosynthesis, GTP => THF (module M00126, complete in this genome):
1) GTP <=> Formamidopyrimidine nucleoside triphosphate. GTP + H2O <=> Formamidopyrimidine nucleoside triphosphate (R00428, EC 3.5.4.16). Catalysed by GTP cyclohydrolase IA: CPT03_03650, CPT03_08720, folE (CPT03_17640).
2) Formamidopyrimidine nucleoside triphosphate <=> 2,5-Diaminopyrimidine nucleoside triphosphate. Formamidopyrimidine nucleoside triphosphate + H2O <=> 2,5-Diaminopyrimidine nucleoside triphosphate + Formate (R05046, EC 3.5.4.16). Catalysed by GTP cyclohydrolase IA: CPT03_03650, CPT03_08720, folE.
3) 2,5-Diaminopyrimidine nucleoside triphosphate <=> 2,5-Diamino-6-(5'-triphosphoryl-3',4'-trihydroxy-2'-oxopentyl)-amino-4-oxopyrimidine (R05048, EC 3.5.4.16). Catalysed by GTP cyclohydrolase IA: CPT03_03650, CPT03_08720, folE.
4) 2,5-Diamino-6-(5'-triphosphoryl-3',4'-trihydroxy-2'-oxopentyl)-amino-4-oxopyrimidine <=> 7,8-Dihydroneopterin 3'-triphosphate. 7,8-Dihydroneopterin 3'-triphosphate + H2O <=> 2,5-Diamino-6-(5'-triphosphoryl-3',4'-trihydroxy-2'-oxopentyl)-amino-4-oxopyrimidine (R04639, EC 3.5.4.16). Catalysed by GTP cyclohydrolase IA: CPT03_03650, CPT03_08720, folE.
5) 7,8-Dihydroneopterin 3'-triphosphate <=> Dihydroneopterin phosphate. Reaction R04638.
6) Dihydroneopterin phosphate <=> 7,8-Dihydroneopterin. Reaction R04621.
Alternative to steps 5-6: 7,8-Dihydroneopterin 3'-triphosphate <=> 7,8-Dihydroneopterin. 7,8-Dihydroneopterin 3'-triphosphate + 3 H2O <=> 7,8-Dihydroneopterin + 3 Orthophosphate (R04620, EC 3.1.3.1). Catalysed by alkaline phosphatase: CPT03_16000.
7) 7,8-Dihydroneopterin <=> 6-(Hydroxymethyl)-7,8-dihydropterin. 7,8-Dihydroneopterin <=> Glycolaldehyde + 6-(Hydroxymethyl)-7,8-dihydropterin (R03504, EC 4.1.2.25). Catalysed by 7,8-dihydroneopterin aldolase/epimerase/oxygenase: CPT03_06895.
8) 6-(Hydroxymethyl)-7,8-dihydropterin <=> 6-Hydroxymethyl-7,8-dihydropterin diphosphate. ATP + 6-(Hydroxymethyl)-7,8-dihydropterin <=> AMP + 6-Hydroxymethyl-7,8-dihydropterin diphosphate (R03503, EC 2.7.6.3). Catalysed by 2-amino-4-hydroxy-6-hydroxymethyldihydropteridine diphosphokinase: folK (CPT03_11595).
9) From the product of step 7: 6-(Hydroxymethyl)-7,8-dihydropterin <=> Dihydropteroate. 6-(Hydroxymethyl)-7,8-dihydropterin + 4-Aminobenzoate <=> Dihydropteroate + H2O (R03066, EC 2.5.1.15). Catalysed by dihydropteroate synthase: folP (CPT03_15380).
10) From the product of step 8: 6-Hydroxymethyl-7,8-dihydropterin diphosphate <=> Dihydropteroate. 6-Hydroxymethyl-7,8-dihydropterin diphosphate + 4-Aminobenzoate <=> Diphosphate + Dihydropteroate (R03067, EC 2.5.1.15). Catalysed by dihydropteroate synthase: folP.
11) Dihydropteroate <=> Dihydrofolate. ATP + Dihydropteroate + L-Glutamate <=> ADP + Orthophosphate + Dihydrofolate (R02237, EC 6.3.2.12, 6.3.2.17). Catalysed by dihydrofolate synthase / folylpolyglutamate synthase: CPT03_00250.
12) Dihydrofolate <=> Tetrahydrofolate. Tetrahydrofolate + NAD+ <=> Dihydrofolate + NADH + H+ (R00936, EC 1.5.1.3). Catalysed by dihydrofolate reductase: CPT03_01480. Alternatively: Tetrahydrofolate + NADP+ <=> Dihydrofolate + NADPH + H+ (R00939, EC 1.5.1.3). Catalysed by dihydrofolate reductase: CPT03_01480.

Pentose phosphate pathway (Pentose phosphate cycle) (module M00004, complete in this genome):
1) beta-D-Glucose 6-phosphate <=> D-Glucono-1,5-lactone 6-phosphate. beta-D-Glucose 6-phosphate + NADP+ <=> D-Glucono-1,5-lactone 6-phosphate + NADPH + H+ (R02736, EC 1.1.1.363, 1.1.1.49). Catalysed by glucose-6-phosphate 1-dehydrogenase: zwf (CPT03_10085). Alternatively: beta-D-Glucose 6-phosphate + NAD+ <=> D-Glucono-1,5-lactone 6-phosphate + NADH + H+ (R10907, EC 1.1.1.363). Catalysed by glucose-6-phosphate 1-dehydrogenase: zwf.
2) D-Glucono-1,5-lactone 6-phosphate <=> 6-Phospho-D-gluconate. D-Glucono-1,5-lactone 6-phosphate + H2O <=> 6-Phospho-D-gluconate (R02035, EC 3.1.1.31). Catalysed by 6-phosphogluconolactonase: pgl (CPT03_10090); 6-phosphogluconolactonase: CPT03_20970.
3) 6-Phospho-D-gluconate <=> D-Ribulose 5-phosphate. 6-Phospho-D-gluconate + NADP+ <=> D-Ribulose 5-phosphate + CO2 + NADPH + H+ (R01528, EC 1.1.1.44). Catalysed by 6-phosphogluconate dehydrogenase: CPT03_10080. Alternatively: 6-Phospho-D-gluconate + NAD+ <=> D-Ribulose 5-phosphate + CO2 + NADH + H+ (R10221, EC 1.1.1.343). Catalysed by 6-phosphogluconate dehydrogenase: CPT03_10080.
4) D-Ribulose 5-phosphate <=> D-Xylulose 5-phosphate (R01529, EC 5.1.3.1). Catalysed by ribulose-phosphate 3-epimerase: CPT03_09625.
5) From the product of step 3: D-Ribulose 5-phosphate <=> D-Ribose 5-phosphate. D-Ribose 5-phosphate <=> D-Ribulose 5-phosphate (R01056, EC 5.3.1.6). Catalysed by ribose 5-phosphate isomerase A: rpiA (CPT03_01175); ribose 5-phosphate isomerase B: rpiB (CPT03_05615), rpiB (CPT03_16205).
6) D-Ribose 5-phosphate + D-Xylulose 5-phosphate <=> Sedoheptulose 7-phosphate + D-Glyceraldehyde 3-phosphate. Sedoheptulose 7-phosphate + D-Glyceraldehyde 3-phosphate <=> D-Ribose 5-phosphate + D-Xylulose 5-phosphate (R01641, EC 2.2.1.1). Catalysed by transketolase: CPT03_22325, CPT03_22330.
7) Sedoheptulose 7-phosphate + D-Glyceraldehyde 3-phosphate <=> D-Erythrose 4-phosphate + D-Fructose 6-phosphate (R08575, EC 2.2.1.2). Catalysed by transaldolase: fsa (CPT03_07630).
8) D-Erythrose 4-phosphate + D-Xylulose 5-phosphate <=> D-Fructose 6-phosphate + D-Glyceraldehyde 3-phosphate. D-Fructose 6-phosphate + D-Glyceraldehyde 3-phosphate <=> D-Erythrose 4-phosphate + D-Xylulose 5-phosphate (R01067, EC 2.2.1.1). Catalysed by transketolase: CPT03_22325, CPT03_22330.
9) D-Fructose 6-phosphate <=> alpha-D-Glucose 6-phosphate. alpha-D-Glucose 6-phosphate <=> D-Fructose 6-phosphate (R13199, EC 5.3.1.9). Catalysed by glucose-6-phosphate isomerase: CPT03_20140.
10) alpha-D-Glucose 6-phosphate <=> beta-D-Glucose 6-phosphate (R02739, EC 5.3.1.9). Catalysed by glucose-6-phosphate isomerase: CPT03_20140.

Valine/isoleucine biosynthesis, pyruvate => valine / 2-oxobutanoate => isoleucine (module M00019, complete in this genome):
1) Pyruvate <=> (S)-2-Acetolactate. (S)-2-Acetolactate + CO2 <=> 2 Pyruvate (R00226, EC 2.2.1.6). Catalysed by acetolactate synthase I/II/III large subunit: ilvB (CPT03_13920); acetolactate synthase I/III small subunit: ilvN (CPT03_13925).
2) (S)-2-Acetolactate <=> 3-Hydroxy-3-methyl-2-oxobutanoic acid (R05071, EC 1.1.1.86). Catalysed by ketol-acid reductoisomerase: CPT03_13935.
3) 3-Hydroxy-3-methyl-2-oxobutanoic acid => (R)-2,3-Dihydroxy-3-methylbutanoate. (R)-2,3-Dihydroxy-3-methylbutanoate + NADP+ <=> 3-Hydroxy-3-methyl-2-oxobutanoic acid + NADPH + H+ (R04440, EC 1.1.1.86). Catalysed by ketol-acid reductoisomerase: CPT03_13935.
Alternative to steps 2-3: (S)-2-Acetolactate => (R)-2,3-Dihydroxy-3-methylbutanoate. (R)-2,3-Dihydroxy-3-methylbutanoate + NADP+ <=> (S)-2-Acetolactate + NADPH + H+ (R04439, EC 1.1.1.86). Catalysed by ketol-acid reductoisomerase: CPT03_13935.
4) (R)-2,3-Dihydroxy-3-methylbutanoate <=> 3-Methyl-2-oxobutanoic acid. (R)-2,3-Dihydroxy-3-methylbutanoate <=> 3-Methyl-2-oxobutanoic acid + H2O (R04441, EC 4.2.1.9). Catalysed by dihydroxy-acid dehydratase: ilvD (CPT03_13915).
5) 3-Methyl-2-oxobutanoic acid <=> L-Valine. L-Valine + 2-Oxoglutarate <=> 3-Methyl-2-oxobutanoic acid + L-Glutamate (R01214, EC 2.6.1.42). Catalysed by branched-chain amino acid aminotransferase: CPT03_00480, CPT03_13910, CPT03_20055.
6) New starting compound: 2-Oxobutanoate <=> (S)-2-Aceto-2-hydroxybutanoate. Pyruvate + 2-Oxobutanoate <=> (S)-2-Aceto-2-hydroxybutanoate + CO2 (R08648, EC 2.2.1.6). Catalysed by acetolactate synthase I/II/III large subunit: ilvB; acetolactate synthase I/III small subunit: ilvN.
7) (S)-2-Aceto-2-hydroxybutanoate <=> (R)-3-Hydroxy-3-methyl-2-oxopentanoate (R05069, EC 1.1.1.86). Catalysed by ketol-acid reductoisomerase: CPT03_13935.
8) (R)-3-Hydroxy-3-methyl-2-oxopentanoate => (R)-2,3-Dihydroxy-3-methylpentanoate. (R)-2,3-Dihydroxy-3-methylpentanoate + NADP+ <=> (R)-3-Hydroxy-3-methyl-2-oxopentanoate + NADPH + H+ (R05068, EC 1.1.1.86). Catalysed by ketol-acid reductoisomerase: CPT03_13935.
9) (R)-2,3-Dihydroxy-3-methylpentanoate <=> (S)-3-Methyl-2-oxopentanoic acid. (R)-2,3-Dihydroxy-3-methylpentanoate <=> (S)-3-Methyl-2-oxopentanoic acid + H2O (R05070, EC 4.2.1.9). Catalysed by dihydroxy-acid dehydratase: ilvD.
10) (S)-3-Methyl-2-oxopentanoic acid <=> L-Isoleucine. L-Isoleucine + 2-Oxoglutarate <=> (S)-3-Methyl-2-oxopentanoic acid + L-Glutamate (R02199, EC 2.6.1.42). Catalysed by branched-chain amino acid aminotransferase: CPT03_00480, CPT03_13910, CPT03_20055.

De novo purine biosynthesis, PRPP + glutamine => IMP (module M00048, complete in this genome):
1) 5-Phospho-alpha-D-ribose 1-diphosphate + L-Glutamine <=> 5-Phosphoribosylamine. 5-Phosphoribosylamine + Diphosphate + L-Glutamate <=> L-Glutamine + 5-Phospho-alpha-D-ribose 1-diphosphate + H2O (R01072, EC 2.4.2.14). Catalysed by amidophosphoribosyltransferase: CPT03_22490.
2) 5-Phosphoribosylamine <=> 5'-Phosphoribosylglycinamide. ATP + 5-Phosphoribosylamine + Glycine <=> ADP + Orthophosphate + 5'-Phosphoribosylglycinamide (R04144, EC 6.3.4.13). Catalysed by phosphoribosylamine---glycine ligase: CPT03_20085.
3) 5'-Phosphoribosylglycinamide <=> 5'-Phosphoribosyl-N-formylglycinamide. 10-Formyltetrahydrofolate + 5'-Phosphoribosylglycinamide <=> Tetrahydrofolate + 5'-Phosphoribosyl-N-formylglycinamide (R04325, EC 2.1.2.2). Catalysed by phosphoribosylglycinamide formyltransferase 1: CPT03_22030.
4) 5'-Phosphoribosyl-N-formylglycinamide <=> 2-(Formamido)-N1-(5'-phosphoribosyl)acetamidine. ATP + 5'-Phosphoribosyl-N-formylglycinamide + L-Glutamine + H2O <=> ADP + Orthophosphate + 2-(Formamido)-N1-(5'-phosphoribosyl)acetamidine + L-Glutamate (R04463, EC 6.3.5.3). Catalysed by phosphoribosylformylglycinamidine synthase: CPT03_10905.
5) 2-(Formamido)-N1-(5'-phosphoribosyl)acetamidine <=> Aminoimidazole ribotide. ATP + 2-(Formamido)-N1-(5'-phosphoribosyl)acetamidine <=> ADP + Orthophosphate + Aminoimidazole ribotide (R04208, EC 6.3.3.1). Catalysed by phosphoribosylformylglycinamidine cyclo-ligase: CPT03_10955.
6) Aminoimidazole ribotide <=> 5-Carboxyamino-1-(5-phospho-D-ribosyl)imidazole. ATP + Aminoimidazole ribotide + HCO3- <=> ADP + Orthophosphate + 5-Carboxyamino-1-(5-phospho-D-ribosyl)imidazole (R07404, EC 6.3.4.18). Catalysed by 5-(carboxyamino)imidazole ribonucleotide synthase: CPT03_09400.
7) 5-Carboxyamino-1-(5-phospho-D-ribosyl)imidazole <=> 1-(5-Phospho-D-ribosyl)-5-amino-4-imidazolecarboxylate (R07405, EC 5.4.99.18). Catalysed by 5-(carboxyamino)imidazole ribonucleotide mutase: purE (CPT03_09405).
8) 1-(5-Phospho-D-ribosyl)-5-amino-4-imidazolecarboxylate <=> 1-(5'-Phosphoribosyl)-5-amino-4-(N-succinocarboxamide)-imidazole. ATP + 1-(5-Phospho-D-ribosyl)-5-amino-4-imidazolecarboxylate + L-Aspartate <=> ADP + Orthophosphate + 1-(5'-Phosphoribosyl)-5-amino-4-(N-succinocarboxamide)-imidazole (R04591, EC 6.3.2.6). Catalysed by phosphoribosylaminoimidazole-succinocarboxamide synthase: CPT03_09585.
9) 1-(5'-Phosphoribosyl)-5-amino-4-(N-succinocarboxamide)-imidazole <=> 1-(5'-Phosphoribosyl)-5-amino-4-imidazolecarboxamide. 1-(5'-Phosphoribosyl)-5-amino-4-(N-succinocarboxamide)-imidazole <=> Fumarate + 1-(5'-Phosphoribosyl)-5-amino-4-imidazolecarboxamide (R04559, EC 4.3.2.2). Catalysed by adenylosuccinate lyase: CPT03_02970.
10) 1-(5'-Phosphoribosyl)-5-amino-4-imidazolecarboxamide <=> 1-(5'-Phosphoribosyl)-5-formamido-4-imidazolecarboxamide. 10-Formyltetrahydrofolate + 1-(5'-Phosphoribosyl)-5-amino-4-imidazolecarboxamide <=> Tetrahydrofolate + 1-(5'-Phosphoribosyl)-5-formamido-4-imidazolecarboxamide (R04560, EC 2.1.2.3). Catalysed by phosphoribosylaminoimidazolecarboxamide formyltransferase / IMP cyclohydrolase: CPT03_22020.
11) 1-(5'-Phosphoribosyl)-5-formamido-4-imidazolecarboxamide <=> IMP. IMP + H2O <=> 1-(5'-Phosphoribosyl)-5-formamido-4-imidazolecarboxamide (R01127, EC 3.5.4.10). Catalysed by phosphoribosylaminoimidazolecarboxamide formyltransferase / IMP cyclohydrolase: CPT03_22020.

Histidine biosynthesis, PRPP => histidine (module M00026, complete in this genome):
1) 5-Phospho-alpha-D-ribose 1-diphosphate <=> 1-(5-Phospho-D-ribosyl)-ATP. 1-(5-Phospho-D-ribosyl)-ATP + Diphosphate <=> ATP + 5-Phospho-alpha-D-ribose 1-diphosphate (R01071, EC 2.4.2.17). Catalysed by ATP phosphoribosyltransferase: CPT03_12380.
2) 1-(5-Phospho-D-ribosyl)-ATP <=> Phosphoribosyl-AMP. 1-(5-Phospho-D-ribosyl)-ATP + H2O <=> Phosphoribosyl-AMP + Diphosphate (R04035, EC 3.6.1.31). Catalysed by phosphoribosyl-AMP cyclohydrolase / phosphoribosyl-ATP pyrophosphohydrolase: CPT03_12415.
3) Phosphoribosyl-AMP <=> 5-(5-Phospho-D-ribosylaminoformimino)-1-(5-phosphoribosyl)-imidazole-4-carboxamide. Phosphoribosyl-AMP + H2O <=> 5-(5-Phospho-D-ribosylaminoformimino)-1-(5-phosphoribosyl)-imidazole-4-carboxamide (R04037, EC 3.5.4.19). Catalysed by phosphoribosyl-AMP cyclohydrolase / phosphoribosyl-ATP pyrophosphohydrolase: CPT03_12415.
4) 5-(5-Phospho-D-ribosylaminoformimino)-1-(5-phosphoribosyl)-imidazole-4-carboxamide <=> N-(5'-Phospho-D-1'-ribulosylformimino)-5-amino-1-(5''-phospho-D-ribosyl)-4-imidazolecarboxamide (R04640, EC 5.3.1.16). Catalysed by phosphoribosylformimino-5-aminoimidazole carboxamide ribotide isomerase: hisA (CPT03_12405).
5) N-(5'-Phospho-D-1'-ribulosylformimino)-5-amino-1-(5''-phospho-D-ribosyl)-4-imidazolecarboxamide <=> D-erythro-1-(Imidazol-4-yl)glycerol 3-phosphate. N-(5'-Phospho-D-1'-ribulosylformimino)-5-amino-1-(5''-phospho-D-ribosyl)-4-imidazolecarboxamide + L-Glutamine <=> D-erythro-1-(Imidazol-4-yl)glycerol 3-phosphate + 1-(5'-Phosphoribosyl)-5-amino-4-imidazolecarboxamide + L-Glutamate (R04558, EC 4.3.2.10). Catalysed by imidazole glycerol-phosphate synthase subunit HisF: CPT03_12410; imidazole glycerol-phosphate synthase subunit HisH: hisH (CPT03_12400).
6) D-erythro-1-(Imidazol-4-yl)glycerol 3-phosphate <=> 3-(Imidazol-4-yl)-2-oxopropyl phosphate. D-erythro-1-(Imidazol-4-yl)glycerol 3-phosphate <=> 3-(Imidazol-4-yl)-2-oxopropyl phosphate + H2O (R03457, EC 4.2.1.19). Catalysed by imidazoleglycerol-phosphate dehydratase / histidinol-phosphatase: CPT03_12395.
7) 3-(Imidazol-4-yl)-2-oxopropyl phosphate <=> L-Histidinol phosphate. L-Histidinol phosphate + 2-Oxoglutarate <=> 3-(Imidazol-4-yl)-2-oxopropyl phosphate + L-Glutamate (R03243, EC 2.6.1.9). Catalysed by histidinol-phosphate aminotransferase: hisC (CPT03_12390).
8) L-Histidinol phosphate <=> L-Histidinol. L-Histidinol phosphate + H2O <=> L-Histidinol + Orthophosphate (R03013, EC 3.1.3.15). Catalysed by imidazoleglycerol-phosphate dehydratase / histidinol-phosphatase: CPT03_12395.
9) L-Histidinol <=> L-Histidinal. L-Histidinol + NAD+ <=> L-Histidinal + NADH + H+ (R03012, EC 1.1.1.23). Catalysed by histidinol dehydrogenase: hisD (CPT03_12385).
10) L-Histidinal <=> L-Histidine. L-Histidinal + H2O + NAD+ <=> L-Histidine + NADH + H+ (R01163, EC 1.1.1.23). Catalysed by histidinol dehydrogenase: hisD.

Glycolysis (Embden-Meyerhof pathway), glucose => pyruvate (module M00001, complete in this genome):
1) alpha-D-Glucose <=> alpha-D-Glucose 6-phosphate. Polyphosphate + alpha-D-Glucose <=> Polyphosphate + alpha-D-Glucose 6-phosphate (R02189, EC 2.7.1.63). Catalysed by polyphosphate glucokinase: CPT03_10075.
2) alpha-D-Glucose 6-phosphate <=> D-Fructose 6-phosphate. Reaction R13199 (CPT03_20140), as in step 9 of module M00004.
3) D-Fructose 6-phosphate <=> D-Fructose 1,6-bisphosphate. ATP + D-Fructose 6-phosphate <=> ADP + D-Fructose 1,6-bisphosphate (R00756, EC 2.7.1.11). Catalysed by 6-phosphofructokinase 1: pfkA (CPT03_12795), pfkA (CPT03_18750); 6-phosphofructokinase 2: CPT03_03445.
4) D-Fructose 1,6-bisphosphate <=> Glycerone phosphate + D-Glyceraldehyde 3-phosphate (R01068, EC 4.1.2.13). Catalysed by fructose-bisphosphate aldolase, class I: CPT03_04075; fructose-bisphosphate aldolase, class II: CPT03_01455; fructose-bisphosphate aldolase, class I: CPT03_03460.
5) Glycerone phosphate <=> D-Glyceraldehyde 3-phosphate. D-Glyceraldehyde 3-phosphate <=> Glycerone phosphate (R01015, EC 5.3.1.1). Catalysed by triosephosphate isomerase (TIM): CPT03_02830.
6) D-Glyceraldehyde 3-phosphate <=> 3-Phospho-D-glyceroyl phosphate. D-Glyceraldehyde 3-phosphate + Orthophosphate + NAD+ <=> 3-Phospho-D-glyceroyl phosphate + NADH + H+ (R01061, EC 1.2.1.12). Catalysed by glyceraldehyde 3-phosphate dehydrogenase (phosphorylating): gap (CPT03_12805), gap (CPT03_13090).
7) 3-Phospho-D-glyceroyl phosphate <=> 3-Phospho-D-glycerate. ATP + 3-Phospho-D-glycerate <=> ADP + 3-Phospho-D-glyceroyl phosphate (R01512, EC 2.7.2.3). Catalysed by phosphoglycerate kinase: pgk (CPT03_13085).
8) 3-Phospho-D-glycerate <=> 2-Phospho-D-glycerate. 2-Phospho-D-glycerate <=> 3-Phospho-D-glycerate (R01518, EC 5.4.2.12). Catalysed by 2,3-bisphosphoglycerate-independent phosphoglycerate mutase: CPT03_00395.
9) 2-Phospho-D-glycerate <=> Phosphoenolpyruvate. 2-Phospho-D-glycerate <=> Phosphoenolpyruvate + H2O (R00658, EC 4.2.1.11). Catalysed by enolase 1/2/3: CPT03_21660.
10) Phosphoenolpyruvate <=> Pyruvate. ATP + Pyruvate <=> ADP + Phosphoenolpyruvate (R00200, EC 2.7.1.40). Catalysed by pyruvate kinase: pyk (CPT03_18045).

Heme biosynthesis, plants and bacteria, glutamate => heme (module M00121, complete in this genome):
1) L-Glutamate <=> L-Glutamyl-tRNA(Glu). tRNA(Glu) + L-Glutamate + ATP <=> L-Glutamyl-tRNA(Glu) + Diphosphate + AMP (R05578, EC 6.1.1.17). Catalysed by glutamyl-tRNA synthetase: CPT03_18365.
2) L-Glutamyl-tRNA(Glu) <=> (S)-4-Amino-5-oxopentanoate. L-Glutamyl-tRNA(Glu) + NADPH + H+ <=> (S)-4-Amino-5-oxopentanoate + tRNA(Glu) + NADP+ (R04109, EC 1.2.1.70). Catalysed by glutamyl-tRNA reductase: hemA (CPT03_14095).
3) (S)-4-Amino-5-oxopentanoate <=> 5-Aminolevulinate. 5-Aminolevulinate <=> (S)-4-Amino-5-oxopentanoate (R02272, EC 5.4.3.8). Catalysed by glutamate-1-semialdehyde 2,1-aminomutase: hemL (CPT03_14080).
4) 5-Aminolevulinate <=> Porphobilinogen. 2 5-Aminolevulinate <=> Porphobilinogen + 2 H2O (R00036, EC 4.2.1.24). Catalysed by porphobilinogen synthase: CPT03_14085.
5) Porphobilinogen <=> Hydroxymethylbilane. 4 Porphobilinogen + H2O <=> Hydroxymethylbilane + 4 Ammonia (R00084, EC 2.5.1.61). Catalysed by hydroxymethylbilane synthase: CPT03_14090.
6) Hydroxymethylbilane <=> Uroporphyrinogen III. Hydroxymethylbilane <=> Uroporphyrinogen III + H2O (R03165, EC 4.2.1.75). Catalysed by uroporphyrinogen-III synthase: CPT03_20420.
7) Uroporphyrinogen III <=> Coproporphyrinogen III. Uroporphyrinogen III <=> Coproporphyrinogen III + 4 CO2 (R03197, EC 4.1.1.37). Catalysed by uroporphyrinogen decarboxylase: hemE (CPT03_14060).
8) Coproporphyrinogen III <=> Protoporphyrinogen IX. Coproporphyrinogen III + Oxygen <=> Protoporphyrinogen IX + 2 CO2 + 2 H2O (R03220, EC 1.3.3.3). Catalysed by coproporphyrinogen III oxidase: CPT03_07725. Alternatively: Coproporphyrinogen III + 2 S-Adenosyl-L-methionine <=> Protoporphyrinogen IX + 2 CO2 + 2 L-Methionine + 2 5'-Deoxyadenosine (R06895, EC 1.3.98.3). Catalysed by oxygen-independent coproporphyrinogen III oxidase: hemN (CPT03_06405).
9) Protoporphyrinogen IX <=> Protoporphyrin. Reaction R03222 or R09489 or R12605.
10) Protoporphyrin <=> Heme. Protoporphyrin + Fe2+ <=> Heme + 2 H+ (R00310, EC 4.98.1.1). Catalysed by protoporphyrin/coproporphyrin ferrochelatase: CPT03_15125.
